Phycisphaera-mikurensis (paromita98/RECONSTRUCTION-OF-GENOME-SCALE-METABOLIC-MODEL): Entner-Doudoroff pathway III (semi-phosphorylative)
Organism: Phycisphaera mikurensis
22 reactions and 6 genes.

- 2-Phospho-D-glycerate ⇌ H2O + Phosphoenolpyruvate in the cytosol. 2-phospho-D-glycerate hydro-lyase (phosphoenolpyruvate-forming) (EC 4.2.1.11), encoded by NC_017080_1_2727049_2725772. KEGG R00658; MetaNetX MNXR97932.
- H+ + ADP + Phosphoenolpyruvate → Pyruvate + ATP in the cytosol. ATP:pyruvate 2-O-phosphotransferase (EC 2.7.1.40), encoded by NC_017080_1_3046863_3045391. KEGG R00200; MetaNetX MNXR103371.
- 2-Dehydro-3-deoxy-D-galactonate 6-phosphate ⇌ Pyruvate + Glyceraldehyde3-phosphate in the cytosol. 2-dehydro-3-deoxy-D-galactonate-6-phosphate D-glyceraldehyde-3-phosphate-lyase (pyruvate-forming) (EC 4.1.2.55, 4.1.2.14), no gene assigned. KEGG R01064; MetaNetX MNXR97220.
- 2-Keto-3-deoxy-6-phosphogluconate ⇌ Pyruvate + Glyceraldehyde3-phosphate in the cytosol. 2-dehydro-3-deoxy-D-gluconate-6-phosphate D-glyceraldehyde-3-phosphate-lyase (EC 4.1.2.55, 4.1.2.14), no gene assigned. KEGG R05605; MetaNetX MNXR97897.
- (2R)-2-hydroxy-4-oxopentanedioate ⇌ Pyruvate + Glyoxalate in the cytosol. D-4-Hydroxy-2-oxoglutarate glyoxylate-lyase (EC 4.1.1.112, 4.1.1.3, 7.2.4.2), encoded by NC_017080_1_1843150_1844703.
- H+ + Phosphoenolpyruvate + GDP → Pyruvate + GTP in the cytosol. GTP:pyruvate 2-O-phosphotransferase (EC 2.7.1.40), encoded by NC_017080_1_3046863_3045391. KEGG R00430; MetaNetX MNXR100460.
- H+ + Phosphoenolpyruvate + CDP → Pyruvate + CTP in the cytosol. CTP:pyruvate 2-O-phosphotransferase (EC 2.7.1.40), encoded by NC_017080_1_3046863_3045391. KEGG R00572; MetaNetX MNXR103373.
- H+ + UDP + Phosphoenolpyruvate → Pyruvate + UTP in the cytosol. UTP:pyruvate 2-O-phosphotransferase (EC 2.7.1.40), encoded by NC_017080_1_3046863_3045391. KEGG R00659; MetaNetX MNXR103372.
- H+ + Phosphoenolpyruvate + IDP → Pyruvate + ITP in the cytosol. ITP:pyruvate 2-O-phosphotransferase (EC 2.7.1.40), encoded by NC_017080_1_3046863_3045391. KEGG R00724; MetaNetX MNXR103374.
- H+ + Phosphoenolpyruvate + dADP → Pyruvate + dATP in the cytosol. dATP:pyruvate 2-O-phosphotransferase (EC 2.7.1.40), encoded by NC_017080_1_3046863_3045391. KEGG R01138; MetaNetX MNXR97145.
- H+ + Phosphoenolpyruvate + dGDP → Pyruvate + dGTP in the cytosol. dGTP:pyruvate 2-O-phosphotransferase (EC 2.7.1.40), encoded by NC_017080_1_3046863_3045391. KEGG R01858; MetaNetX MNXR95613.
- H+ + Phosphoenolpyruvate + NDP → Pyruvate + NTP in the cytosol. NTP:pyruvate O2-phosphotransferase (EC 2.7.1.40), encoded by NC_017080_1_3046863_3045391. KEGG R02320; MetaNetX MNXR107441.
- 2-Phospho-D-glycerate ⇌ 3-Phosphoglycerate in the cytosol. 2-Phospho-D-glycerate 2,3-phosphomutase (EC 5.4.2.12), encoded by NC_017080_1_1765410_1767032. KEGG R01518; MetaNetX MNXR102547.
- H2O + Gluconolactone → H+ + GLCN in the cytosol. D-Glucono-1,5-lactone lactonohydrolase (EC 3.1.1.17), no gene assigned. KEGG R01519; MetaNetX MNXR107037.
- GLCN → H2O + 2-keto-3-deoxygluconate in the cytosol. D-gluconate hydro-lyase (2-dehydro-3-deoxy-D-gluconate-forming) (EC 4.2.1.140, 4.2.1.39), encoded by NC_017080_1_2591781_2593451. MetaNetX MNXR107047.
- ATP + 2-keto-3-deoxygluconate → H+ + ADP + 2-Keto-3-deoxy-6-phosphogluconate in the cytosol. ATP:2-dehydro-3-deoxy-D-gluconate 6-phosphotransferase (EC 2.7.1.178, 2.7.1.45), encoded by NC_017080_1_3319311_3320360. MetaNetX MNXR97216.
- ATP + 2-keto-3-deoxygluconate → H+ + ADP + 2-Dehydro-3-deoxy-D-galactonate 6-phosphate in the cytosol. ATP:2-dehydro-3-deoxy-D-gluconate 6-phosphotransferase (EC 2.7.1.178, 2.7.1.45), encoded by NC_017080_1_3319311_3320360.
- H2O + L-Arabinono-1,5-lactone → H+ + L-Arabinonate in the cytosol. L-Arabinono-1,5-lactone lactonohydrolase (EC 3.1.1.17), no gene assigned.
- H2O + L-Gulonolactone ⇌ H+ + Gulonate in the cytosol. L-Gulono-1,4-lactone lactonohydrolase (EC 3.1.1.17), no gene assigned. KEGG R02933; MetaNetX MNXR100250.
- H2O + 2-Oxepanone → H+ + 6-Hydroxyhexanoate in the cytosol. epsilon-Caprolactone lactonohydrolase (EC 3.1.1.17), no gene assigned. KEGG R03751; MetaNetX MNXR108397.
- 3-Phospho-D-erythronate ⇌ H2O + Phosphoenol-4-deoxy-3-tetrulosonate in the cytosol. 3-Phospho-D-erythronate hydro-lyase (EC 4.2.1.11), encoded by NC_017080_1_2727049_2725772. KEGG R04206; MetaNetX MNXR108733.
- H2O + Dehydroascorbate → 2,3-Dioxo-L-gulonate in the cytosol. L-Dehydroascorbate lactonohydrolase (EC 3.1.1.17), no gene assigned. KEGG R04785; MetaNetX MNXR97151.

Genes: NC_017080_1_3046863_3045391, NC_017080_1_2727049_2725772, NC_017080_1_1765410_1767032, NC_017080_1_2591781_2593451, NC_017080_1_3319311_3320360, NC_017080_1_1843150_1844703